Valine, leucine and isoleucine biosynthesis in an organism or community that the file does not name
Subsystem of bin_7_acI-B2_SEED_model (joshamilton/Hamilton_acI_2017), a genome-scale metabolic model of an organism or community that the file does not name. It holds 3 reactions and 3 genes.
The model file names no subsystems; reactions are grouped by the subsystem or pathway that their identifiers have in BiGG, VMH, KEGG or MetaCyc, so a group may be only a fragment of its pathway.

1. 3-Carboxy-3-hydroxy-4-methylpentanoate 3-methyl-2-oxobutanoate-lyase, EC 4.1.3.12
   3-Methyl-2-oxobutanoate + H2O + Acetyl-CoA => H+ + 2-Isopropylmalate + CoA  (cytosol_0)
   Genes: bin_7_acI-B2_CDS_2456 or bin_7_acI-B2_CDS_3848

2. 2 3 Dihydroxy 3 methylpentanoate hydro lyase, EC 4.2.1.9
   2,3-Dihydroxy-3-methylvalerate => 3MOP + H2O  (cytosol_0)
   Genes: bin_7_acI-B2_CDS_3068

3. 2-Oxo-4-methyl-3-carboxypentanoate decarboxylation
   2-isopropyl-3-oxosuccinate + H+ => CO2 + 4MOP  (cytosol_0)
   Genes: unknown gene